Propanoate metabolism in Cutibacterium acnes KPA171202
Subsystem of Cutibacterium_acnes_KPA171202_SEED_model (Waschina/gapseqEval), a genome-scale metabolic model of Cutibacterium acnes KPA171202. It holds 7 reactions and 6 genes.
The model file names no subsystems; reactions are grouped by the subsystem or pathway that their identifiers have in BiGG, VMH, KEGG or MetaCyc, so a group may be only a fragment of its pathway.

- Pyruvate + D-methylmalonyl-CoA <-> Oxaloacetate + Propionyl-CoA in the cytosol_0. (S)-2-Methyl-3-oxopropanoyl-CoA:pyruvate carboxyltransferase (EC 2.1.3.1), encoded by fig|267747.46.peg.1093.
- Pyruvate + Malonyl-CoA <-> Acetyl-CoA + Oxaloacetate in the cytosol_0. Malonyl CoA pyruvate carboxytransferase (EC 2.1.3.1), encoded by fig|267747.46.peg.1093.
- ATP + CoA + Propionate <-> ADP + Phosphate + Propionyl-CoA in the cytosol_0. Propanoate:CoA ligase (ADP-forming) (EC 6.2.1.13), encoded by fig|267747.46.peg.999 and unknown gene.
- NADP + CoA + 3-Oxopropanoate <-> NADPH + H+ + Malonyl-CoA in the cytosol_0. 3 oxopropanoate NADP plus oxidoreductase CoA malonylating (EC 1.2.1.-, 1.2.1.18, 1.2.1.75), encoded by fig|267747.46.peg.345.
- PPi + Propionyladenylate -> ATP + Propionate in the cytosol_0. ATP propanoate adenylyltransferase (EC 6.2.1.1, 6.2.1.17), encoded by fig|267747.46.peg.999.
- CoA + Propionyladenylate -> AMP + H+ + Propionyl-CoA in the cytosol_0. Propionyladenylate CoA propionyltransferase (EC 6.2.1.1, 6.2.1.17), encoded by fig|267747.46.peg.999.
- NAD + 2-Hydroxybutyrate <-> NADH + H+ + 2-Oxobutyrate in the cytosol_0. 2-Hydroxybutyrate:NAD+ oxidoreductase (EC 1.1.1.27), encoded by fig|267747.46.peg.2109 or fig|267747.46.peg.975 or fig|267747.46.peg.14.